creatinine degradation I in Pseudomonas putida KT2440
Subsystem of Generated from BioCyc Pathway/Genome Database (SystemsBioinformatics/pub-data), a genome-scale metabolic model of Pseudomonas putida KT2440. It holds 4 reactions and 6 genes.

reaction | equation | compartment | EC | gene rule | PMID
CREATININASE-RXN: Creatinine amidohydrolase | creatinine + H2O => creatine | CCO-CYTOSOL | 3.5.2.10 | - | -
CREATINASE-RXN: Creatine amidinohydrolase | creatine + H2O => urea + sarcosine | CCO-CYTOSOL | 3.5.3.3 | PP_3667 | -
SARCOSINE-DEHYDROGENASE-RXN: monomethylglycine dehydrogenase | an oxidized electron-transfer flavoprotein + sarcosine + H2O + H+ => a reduced electron-transfer flavoprotein + glycine + formaldehyde | CCO-CYTOSOL | 1.5.8.3 | - | -
SARCOX-RXN: Sarcosine:oxygen oxidoreductase (demethylating) | sarcosine + oxygen + H2O => glycine + formaldehyde + hydrogen peroxide | CCO-CYTOSOL | 1.5.3.1 | (PP_0323) or (PP_0324) or (PP_0325) or (PP_0326) or (PP_3775) | -